Carbohydrates and related molecules in an organism or community that the file does not name
Subsystem of SRR9205864.asm1 (Gibbons-Lab/2021_microbiome_course_data), a genome-scale metabolic model of an organism or community that the file does not name. It holds 12 reactions and 7 genes.
The model file names no subsystems; reactions are grouped by the subsystem or pathway that their identifiers have in BiGG, VMH, KEGG or MetaCyc, so a group may be only a fragment of its pathway.

1. Aldehyde dehydrogenase  propanal  NAD
   H2O + NAD+ + Propanal => 2 H+ + NADH + Propionate (n-C3:0)  (cytosol)
   Genes: k141_333_15
   MetaNetX MNXR95751

2. Aldehyde dehydrogenase  aminoacetaldehyde  NAD
   Aminoacetaldehyde C2H5NO + H2O + NAD+ => Glycine + 2 H+ + NADH  (cytosol)
   Genes: k141_333_15
   MetaNetX MNXR95752

3. Aldehyde dehydrogenase  methylmalonate semialdehyde  NAD
   H2O + S Methylmalonate semialdehyde + NAD+ => 2 H+ + Methylmalonate + NADH  (cytosol)
   Genes: k141_333_15
   MetaNetX MNXR95756

4. Aldehyde dehydrogenase  hexanal  NAD, EC 1.2.1.3, 1.2.1.36, 1.2.1.48, 1.2.1.5
   H2O + Hexanal + NAD+ => 2 H+ + Hexanoate (n-C6:0) + NADH  (cytosol)
   Genes: k141_333_15
   MetaNetX MNXR95758

5. Arabinose reductase, EC 1.1.1.2, 1.1.1.21
   L-Arabinose + H+ + NADPH <=> L Arabinitol + NADP+  (cytosol)
   Genes: k141_3467_21
   MetaNetX MNXR95911

6. Galactarate dehydratase, EC 4.2.1.42
   D Galactarate => 5 Dehydro 4 deoxy D glucarate + H2O  (cytosol)
   Genes: k141_389_47
   Rhea 16005, 16006; KEGG R05608; MetaNetX MNXR99955

7. 5 dehydro 4 deoxyglucarate aldolase, EC 4.1.2.20
   5 Dehydro 4 deoxy D glucarate => 2 Hydroxy 3 oxopropanoate + Pyruvate  (cytosol)
   Rhea 27726, 27727; KEGG R02754; MetaNetX MNXR100219

8. 2 hydroxy 3 oxopropionate reductase  NAD, EC 1.1.1.60
   (R)-Glycerate + NAD+ <=> 2 Hydroxy 3 oxopropanoate + H+ + NADH  (cytosol)
   Rhea 18845, 18846; KEGG R01745; MetaNetX MNXR100682

9. Inositol catabolic reactions  lumped
   2-Inosose + ATP => ADP + Dihydroxyacetone phosphate + 2 H+ + Malonate semialdehyde  (cytosol)
   Genes: k141_16_59
   MetaNetX MNXR100843

10. Alpha N arabinofuranosidase
   Alpha L Arabinan + 3 H2O => 3 L-Arabinose  (extracellular space)
   Genes: k141_3467_237
   MetaNetX MNXR100955

11. B phosphoglucomutase, EC 5.4.2.6
   Beta D glucose 6 phosphate <=> Beta D Glucose 1 phosphate  (cytosol)
   Genes: k141_3467_290
   Rhea 20113, 20114; KEGG R02728; MetaNetX MNXR102549

12. Succinate dehydrogenase
   FADH2 [cytosol] + 2 H+ [extracellular space] + Menaquinone 7 [cytosol] => FAD [cytosol] + 2 H+ [cytosol] + Menaquinol 7 [cytosol]
   Genes: k141_3691_40
   MetaNetX MNXR104631